L-proline biosynthesis I in an organism or community that the file does not name
Subsystem of Generated by homology with MetaCyc database (JunGeng/Microbiota-D3), a genome-scale metabolic model of an organism or community that the file does not name. It holds 3 reactions and 3 genes.

reaction | equation | compartment | EC | gene rule | PMID
glutamate 5-kinase;gamma-glutamyl kinase | ATP + L-glutamate → ADP + gamma-L-glutamyl 5-phosphate | system | 2.7.2.11 | WP_015517878.1 | -
glutamate-5-semialdehyde dehydrogenase;gamma-glutamyl phosphate reductase | gamma-L-glutamyl 5-phosphate + NADPH + H+ → L-glutamate-5-semialdehyde + NADP+ + phosphate | system | 1.2.1.41 | WP_005356290.1 | -
pyrroline-5-carboxylate reductase;PCA reductase | (S)-1-pyrroline-5-carboxylate + NADH-P-OR-NOP + 2 H+ → NAD(P)+ + L-proline | system | 1.5.1.2 | WP_005356069.1 | -

Genes: WP_005356290.1, WP_015517878.1, WP_005356069.1